A KEGG organism pathway
Organism: Rhodovulum sulfidophilum (Prokaryotes > Bacteria > Alphaproteobacteria > Rhodovulum) (part 1 of 2)
Projected from a reference pathway through KEGG orthologs, so not all of it need apply to this organism.

[Reaction sequence 1]
1. Acetyl-CoA <=> Acetoacetyl-CoA. 2 Acetyl-CoA <=> CoA + Acetoacetyl-CoA (R00238, EC 2.3.1.9). Catalysed by acetyl-CoA C-acetyltransferase: NHU_01235, NHU_01517, NHU_02822, NHU_03346, bktB (NHU_04300), phbA (NHU_04472).
2. Acetoacetyl-CoA <=> (R)-3-Hydroxybutanoyl-CoA. (R)-3-Hydroxybutanoyl-CoA + NADP+ <=> Acetoacetyl-CoA + NADPH + H+ (R01977, EC 1.1.1.36). Catalysed by acetoacetyl-CoA reductase: phbB (NHU_02823).
3. (R)-3-Hydroxybutanoyl-CoA <=> Crotonoyl-CoA. (R)-3-Hydroxybutanoyl-CoA <=> Crotonoyl-CoA + H2O (R03027, EC 4.2.1.55). Catalysed by 3-hydroxybutyryl-CoA dehydratase: NHU_00311, NHU_03705, NHU_03706.
4. Crotonoyl-CoA <=> (2S)-Ethylmalonyl-CoA. (2S)-Ethylmalonyl-CoA + NADP+ <=> Crotonoyl-CoA + CO2 + NADPH + H+ (R09291, EC 1.3.1.85). Catalysed by crotonyl-CoA carboxylase/reductase: NHU_00739.
5. (2S)-Ethylmalonyl-CoA <=> (2R)-Ethylmalonyl-CoA (R09979, EC 5.1.99.1). Catalysed by methylmalonyl-CoA/ethylmalonyl-CoA epimerase: NHU_02854.
6. (2R)-Ethylmalonyl-CoA <=> (2S)-Methylsuccinyl-CoA (R09292, EC 5.4.99.63). Catalysed by ethylmalonyl-CoA mutase: NHU_00738.
7. (2S)-Methylsuccinyl-CoA <=> 2-Methylfumaryl-CoA. (2S)-Methylsuccinyl-CoA + Electron-transferring flavoprotein <=> 2-Methylfumaryl-CoA + Reduced electron-transferring flavoprotein (R09293, EC 1.3.8.12). Catalysed by (2S)-methylsuccinyl-CoA dehydrogenase: NHU_01021.
8. 2-Methylfumaryl-CoA <=> L-erythro-3-Methylmalyl-CoA. L-erythro-3-Methylmalyl-CoA <=> 2-Methylfumaryl-CoA + H2O (R05076, EC 4.2.1.148). Catalysed by 2-methylfumaryl-CoA hydratase: maoC (NHU_00727).
9. L-erythro-3-Methylmalyl-CoA <=> Propanoyl-CoA + Glyoxylate. Propanoyl-CoA + Glyoxylate <=> L-erythro-3-Methylmalyl-CoA (R00934, EC 4.1.3.24). Catalysed by malyl-CoA/(S)-citramalyl-CoA lyase: NHU_02809.
10. Glyoxylate <=> L-Malyl-CoA. L-Malyl-CoA <=> Acetyl-CoA + Glyoxylate (R00473, EC 4.1.3.24). Catalysed by malyl-CoA/(S)-citramalyl-CoA lyase: NHU_02809.
11. L-Malyl-CoA <=> (S)-Malate. L-Malyl-CoA + H2O <=> (S)-Malate + CoA (R10612, EC 3.1.2.30). Catalysed by (3S)-malyl-CoA thioesterase: citE (NHU_00724).
12. From the product of step 9: Propanoyl-CoA <=> (S)-Methylmalonyl-CoA. ATP + Propanoyl-CoA + HCO3- <=> ADP + Orthophosphate + (S)-Methylmalonyl-CoA (R01859, EC 6.4.1.3). Catalysed by propionyl-CoA carboxylase alpha subunit: pccA (NHU_01847); propionyl-CoA carboxylase beta subunit: NHU_01841.
13. (S)-Methylmalonyl-CoA <=> (R)-Methylmalonyl-CoA. (R)-Methylmalonyl-CoA <=> (S)-Methylmalonyl-CoA (R02765, EC 5.1.99.1). Catalysed by methylmalonyl-CoA/ethylmalonyl-CoA epimerase: NHU_02854.
14. (R)-Methylmalonyl-CoA <=> Succinyl-CoA (R00833, EC 5.4.99.2). Catalysed by methylmalonyl-CoA mutase: bhbA (NHU_01850).

[Reaction sequence 2]
1. CO2 + D-Ribulose 1,5-bisphosphate <=> 3-Phospho-D-glycerate. D-Ribulose 1,5-bisphosphate + CO2 + H2O <=> 2 3-Phospho-D-glycerate (R00024, EC 4.1.1.39). Catalysed by ribulose-bisphosphate carboxylase large chain: NHU_01392, rbcL (NHU_03441); ribulose-bisphosphate carboxylase small chain: cbbS (NHU_03442).
2. 3-Phospho-D-glycerate <=> 3-Phospho-D-glyceroyl phosphate. ATP + 3-Phospho-D-glycerate <=> ADP + 3-Phospho-D-glyceroyl phosphate (R01512, EC 2.7.2.3). Catalysed by phosphoglycerate kinase: pgk (NHU_01394), pgk (NHU_02741).
3. 3-Phospho-D-glyceroyl phosphate <=> D-Glyceraldehyde 3-phosphate. D-Glyceraldehyde 3-phosphate + Orthophosphate + NAD+ <=> 3-Phospho-D-glyceroyl phosphate + NADH + H+ (R01061, EC 1.2.1.12). Catalysed by glyceraldehyde 3-phosphate dehydrogenase (phosphorylating): gap1 (NHU_01395).
4. D-Glyceraldehyde 3-phosphate <=> Glycerone phosphate (R01015, EC 5.3.1.1). Catalysed by triosephosphate isomerase (TIM): tpiA (NHU_02146).
5. D-Glyceraldehyde 3-phosphate + Glycerone phosphate <=> D-Fructose 1,6-bisphosphate. D-Fructose 1,6-bisphosphate <=> Glycerone phosphate + D-Glyceraldehyde 3-phosphate (R01068, EC 4.1.2.13). Catalysed by fructose-bisphosphate aldolase, class II: NHU_01393.
6. D-Fructose 1,6-bisphosphate <=> D-Fructose 6-phosphate. D-Fructose 1,6-bisphosphate + H2O <=> D-Fructose 6-phosphate + Orthophosphate (R00762, EC 3.1.3.11). Catalysed by fructose-1,6-bisphosphatase I: NHU_01398; fructose-1,6-bisphosphatase II / sedoheptulose-1,7-bisphosphatase: glpX (NHU_00465).
7. D-Fructose 6-phosphate + D-Glyceraldehyde 3-phosphate <=> D-Erythrose 4-phosphate + D-Xylulose 5-phosphate (R01067, EC 2.2.1.1). Catalysed by transketolase: tkt1 (NHU_01396).
8. D-Erythrose 4-phosphate + Glycerone phosphate <=> Sedoheptulose 1,7-bisphosphate. Sedoheptulose 1,7-bisphosphate <=> Glycerone phosphate + D-Erythrose 4-phosphate (R01829, EC 4.1.2.13). Catalysed by fructose-bisphosphate aldolase, class II: NHU_01393.
9. From the product of step 7: D-Erythrose 4-phosphate + D-Fructose 6-phosphate <=> Sedoheptulose 7-phosphate + D-Glyceraldehyde 3-phosphate. Sedoheptulose 7-phosphate + D-Glyceraldehyde 3-phosphate <=> D-Erythrose 4-phosphate + D-Fructose 6-phosphate (R08575, EC 2.2.1.2). Catalysed by transaldolase: tal (NHU_01122).
10. From the product of step 8: Sedoheptulose 1,7-bisphosphate <=> Sedoheptulose 7-phosphate. Sedoheptulose 1,7-bisphosphate + H2O <=> Sedoheptulose 7-phosphate + Orthophosphate (R01845, EC 3.1.3.11, 3.1.3.37). Catalysed by fructose-1,6-bisphosphatase II / sedoheptulose-1,7-bisphosphatase: glpX.
11. Sedoheptulose 7-phosphate + D-Glyceraldehyde 3-phosphate <=> D-Ribose 5-phosphate + D-Xylulose 5-phosphate (R01641, EC 2.2.1.1). Catalysed by transketolase: tkt1.
12. D-Ribose 5-phosphate <=> D-Ribulose 5-phosphate (R01056, EC 5.3.1.6). Catalysed by ribose 5-phosphate isomerase A: rpiA (NHU_03161).
13. From the product of step 11: D-Xylulose 5-phosphate <=> D-Ribulose 5-phosphate. D-Ribulose 5-phosphate <=> D-Xylulose 5-phosphate (R01529, EC 5.1.3.1). Catalysed by ribulose-phosphate 3-epimerase: rpe (NHU_01391).
14. D-Ribulose 5-phosphate <=> D-Ribulose 1,5-bisphosphate. ATP + D-Ribulose 5-phosphate <=> ADP + D-Ribulose 1,5-bisphosphate (R01523, EC 2.7.1.19). Catalysed by phosphoribulokinase: cbbP2 (NHU_01397).

[Reaction sequence 3]
1. L-Aspartate <=> 4-Phospho-L-aspartate. ATP + L-Aspartate <=> ADP + 4-Phospho-L-aspartate (R00480, EC 2.7.2.4). Catalysed by aspartate kinase: NHU_01205, NHU_01813.
2. 4-Phospho-L-aspartate <=> L-Aspartate 4-semialdehyde. L-Aspartate 4-semialdehyde + Orthophosphate + NADP+ <=> 4-Phospho-L-aspartate + NADPH + H+ (R02291, EC 1.2.1.11). Catalysed by aspartate-semialdehyde dehydrogenase: asd (NHU_03937).
3. L-Aspartate 4-semialdehyde <=> L-2,4-Diaminobutanoate. L-Glutamate + L-Aspartate 4-semialdehyde <=> 2-Oxoglutarate + L-2,4-Diaminobutanoate (R06977, EC 2.6.1.76). Catalysed by diaminobutyrate-2-oxoglutarate transaminase: NHU_01207; L-2,4-diaminobutyrate transaminase: NHU_01996.
4. L-2,4-Diaminobutanoate <=> N(gamma)-Acetyldiaminobutyrate. L-2,4-Diaminobutanoate + Acetyl-CoA <=> N(gamma)-Acetyldiaminobutyrate + CoA (R06978, EC 2.3.1.178). Catalysed by L-2,4-diaminobutyric acid acetyltransferase: NHU_01208.
5. N(gamma)-Acetyldiaminobutyrate <=> Ectoine. N(gamma)-Acetyldiaminobutyrate <=> H2O + Ectoine (R06979, EC 4.2.1.108). Catalysed by L-ectoine synthase: ectC (NHU_01206).

[Reaction sequence 4 (genes listed for only part of it)]
1. Oxaloacetate + Propanoyl-CoA <=> 2-Methylcitrate. 2-Methylcitrate + CoA <=> Propanoyl-CoA + Oxaloacetate + H2O (R00931, EC 2.3.3.5). Catalysed by 2-methylcitrate synthase: prpC (NHU_03664).
2. 2-Methylcitrate <=> 2-Methyl-trans-aconitate. Reaction R11263. No gene is listed for this step.
3. 2-Methyl-trans-aconitate <=> (Z)-But-2-ene-1,2,3-tricarboxylate. Reaction R11264. No gene is listed for this step.
Alternative to steps 2-3: 2-Methylcitrate <=> (Z)-But-2-ene-1,2,3-tricarboxylate. 2-Methylcitrate <=> (Z)-But-2-ene-1,2,3-tricarboxylate + H2O (R04424, EC 4.2.1.79). Catalysed by 2-methylcitrate dehydratase: NHU_03663.
4. (Z)-But-2-ene-1,2,3-tricarboxylate <=> (2S,3R)-3-Hydroxybutane-1,2,3-tricarboxylate. (2S,3R)-3-Hydroxybutane-1,2,3-tricarboxylate <=> (Z)-But-2-ene-1,2,3-tricarboxylate + H2O (R04425, EC 4.2.1.99). Catalysed by aconitate hydratase A / 2-methylisocitrate dehydratase: NHU_02943.
5. (2S,3R)-3-Hydroxybutane-1,2,3-tricarboxylate <=> Succinate. (2S,3R)-3-Hydroxybutane-1,2,3-tricarboxylate <=> Pyruvate + Succinate (R00409, EC 4.1.3.30). Catalysed by isocitrate/methylisocitrate lyase: aceA (NHU_04486); methylisocitrate lyase: NHU_03665.
6. Succinate <=> Fumarate. Quinone + Succinate <=> Hydroquinone + Fumarate (R02164, EC 1.3.5.1). Catalysed by succinate dehydrogenase flavoprotein subunit: sdhA (NHU_00731); succinate dehydrogenase iron-sulfur subunit: sdhB (NHU_00734); succinate dehydrogenase cytochrome b subunit: sdhC (NHU_00729); succinate dehydrogenase membrane anchor subunit: NHU_00730.
7. Fumarate <=> (S)-Malate. (S)-Malate <=> Fumarate + H2O (R01082, EC 4.2.1.2). Catalysed by fumarate hydratase, class II: fumC (NHU_03153).
8. (S)-Malate <=> Oxaloacetate. (S)-Malate + NAD+ <=> Oxaloacetate + NADH + H+ (R00342, EC 1.1.1.37). Catalysed by malate dehydrogenase: mdh (NHU_00721).

[Reaction sequence 5]
1. beta-D-Glucose 6-phosphate <=> D-Glucono-1,5-lactone 6-phosphate. beta-D-Glucose 6-phosphate + NADP+ <=> D-Glucono-1,5-lactone 6-phosphate + NADPH + H+ (R02736, EC 1.1.1.363, 1.1.1.49). Catalysed by glucose-6-phosphate 1-dehydrogenase: zwf-1 (NHU_01458).
2. D-Glucono-1,5-lactone 6-phosphate <=> 6-Phospho-D-gluconate. D-Glucono-1,5-lactone 6-phosphate + H2O <=> 6-Phospho-D-gluconate (R02035, EC 3.1.1.31). Catalysed by 6-phosphogluconolactonase: pgl (NHU_01459).
3. 6-Phospho-D-gluconate <=> 2-Dehydro-3-deoxy-6-phospho-D-gluconate. 6-Phospho-D-gluconate <=> 2-Dehydro-3-deoxy-6-phospho-D-gluconate + H2O (R02036, EC 4.2.1.12). Catalysed by phosphogluconate dehydratase: NHU_01731.
4. 2-Dehydro-3-deoxy-6-phospho-D-gluconate <=> D-Glyceraldehyde 3-phosphate + Pyruvate (R05605, EC 4.1.2.14). Catalysed by 2-dehydro-3-deoxyphosphogluconate aldolase / (4S)-4-hydroxy-2-oxoglutarate aldolase: NHU_01730.

[Reaction sequence 6]
1. Acetyl-CoA <=> Acetyl phosphate. Acetyl-CoA + Orthophosphate <=> CoA + Acetyl phosphate (R00230, EC 2.3.1.8). Catalysed by putative phosphotransacetylase: pduL (NHU_00549).
2. Acetyl phosphate <=> Acetate. ATP + Acetate <=> ADP + Acetyl phosphate (R00315, EC 2.7.2.1). Catalysed by acetate kinase: ackA2 (NHU_00557), ackA (NHU_02769).

[Reaction sequence 7]
1. (S)-Malate <=> Pyruvate + CO2. (S)-Malate + NADP+ <=> Pyruvate + CO2 + NADPH + H+ (R00216, EC 1.1.1.40). Catalysed by malate dehydrogenase (oxaloacetate-decarboxylating)(NADP+): NHU_04031.
2. Pyruvate <=> Phosphoenolpyruvate. ATP + Pyruvate + Orthophosphate <=> AMP + Phosphoenolpyruvate + Diphosphate (R00206, EC 2.7.9.1). Catalysed by pyruvate, orthophosphate dikinase: ppdK (NHU_00979).

[Reaction sequence 8 (genes listed for only part of it)]
1. Acetyl-CoA <=> Malonyl-CoA. ATP + Acetyl-CoA + HCO3- <=> ADP + Orthophosphate + Malonyl-CoA (R00742, EC 6.4.1.2). Catalysed by acetyl-CoA carboxylase, biotin carboxylase subunit: accC (NHU_03022); acetyl-CoA carboxylase carboxyl transferase subunit alpha: NHU_02806; acetyl-CoA carboxylase carboxyl transferase subunit beta: accD (NHU_03917); acetyl-CoA carboxylase biotin carboxyl carrier protein: accB (NHU_03021).
2. Malonyl-CoA <=> 3-Oxopropanoate. Reaction R00740. No gene is listed for this step.
3. 3-Oxopropanoate <=> 3-Hydroxypropanoate. Reaction R09289. No gene is listed for this step.
4. 3-Hydroxypropanoate <=> 3-Hydroxypropionyl-CoA. Reaction R09286. No gene is listed for this step.
5. 3-Hydroxypropionyl-CoA <=> Propenoyl-CoA. 3-Hydroxypropionyl-CoA <=> Propenoyl-CoA + H2O (R03045, EC 4.2.1.17). Catalysed by 3-hydroxyacyl-CoA dehydrogenase / enoyl-CoA hydratase / 3-hydroxybutyryl-CoA epimerase: fadJ (NHU_01234).
6. Propenoyl-CoA <=> Propanoyl-CoA. Propanoyl-CoA + NADP+ <=> Propenoyl-CoA + NADPH + H+ (R00919, EC 1.3.1.-). Catalysed by acrylyl-CoA reductase (NADPH): NHU_02564.
7. Propanoyl-CoA <=> (S)-Methylmalonyl-CoA. Reaction R01859 (pccA, NHU_01841), as in step 12 of reaction sequence 1.
8. (S)-Methylmalonyl-CoA <=> (R)-Methylmalonyl-CoA. Reaction R02765 (NHU_02854), as in step 13 of reaction sequence 1.
9. (R)-Methylmalonyl-CoA <=> Succinyl-CoA. Reaction R00833 (bhbA), as in step 14 of reaction sequence 1.
10. Succinyl-CoA <=> Succinate. Reaction R00406. No gene is listed for this step.
11. Succinate <=> Fumarate. Reaction R02164 (sdhA, sdhB, sdhC, NHU_00730), as in step 6 of reaction sequence 4.
12. Fumarate <=> (S)-Malate. Reaction R01082 (fumC), as in step 7 of reaction sequence 4.
13. (S)-Malate <=> L-Malyl-CoA. Reaction R00406. No gene is listed for this step.
14. L-Malyl-CoA <=> Acetyl-CoA + Glyoxylate. Reaction R00473 (NHU_02809), as in step 10 of reaction sequence 1.
15. From the product of step 6: Propanoyl-CoA <=> L-erythro-3-Methylmalyl-CoA. Reaction R00934 (NHU_02809), as in step 9 of reaction sequence 1.
16. L-erythro-3-Methylmalyl-CoA <=> 2-Methylfumaryl-CoA. Reaction R05076 (maoC), as in step 8 of reaction sequence 1.
17. 2-Methylfumaryl-CoA <=> 3-Methylfumaryl-CoA. Reaction R09283. No gene is listed for this step.
18. 3-Methylfumaryl-CoA <=> (3S)-Citramalyl-CoA. 3-Methylfumaryl-CoA + H2O <=> (3S)-Citramalyl-CoA (R09282, EC 4.2.1.153). Catalysed by 3-methylfumaryl-CoA hydratase: NHU_02252, NHU_03858.
19. (3S)-Citramalyl-CoA <=> Acetyl-CoA + Pyruvate (R00237, EC 4.1.3.25). Catalysed by malyl-CoA/(S)-citramalyl-CoA lyase: NHU_02809.

[Reaction sequence 9 (genes listed for only part of it)]
1. beta-D-Glucose 6-phosphate <=> D-Glucono-1,5-lactone 6-phosphate. Reaction R02736 (zwf-1), as in step 1 of reaction sequence 5. Alternatively: beta-D-Glucose 6-phosphate + NAD+ <=> D-Glucono-1,5-lactone 6-phosphate + NADH + H+ (R10907, EC 1.1.1.363). Catalysed by glucose-6-phosphate 1-dehydrogenase: zwf-1.
2. D-Glucono-1,5-lactone 6-phosphate <=> 6-Phospho-D-gluconate. Reaction R02035 (pgl), as in step 2 of reaction sequence 5.
3. 6-Phospho-D-gluconate <=> D-Ribulose 5-phosphate. Reaction R01528 or R10221. No gene is listed for this step.
4. D-Ribulose 5-phosphate <=> D-Xylulose 5-phosphate. Reaction R01529 (rpe), as in step 13 of reaction sequence 2.
5. From the product of step 3: D-Ribulose 5-phosphate <=> D-Ribose 5-phosphate. Reaction R01056 (rpiA), as in step 12 of reaction sequence 2.
6. D-Ribose 5-phosphate + D-Xylulose 5-phosphate <=> Sedoheptulose 7-phosphate + D-Glyceraldehyde 3-phosphate. Reaction R01641 (tkt1), as in step 11 of reaction sequence 2.
7. Sedoheptulose 7-phosphate + D-Glyceraldehyde 3-phosphate <=> D-Erythrose 4-phosphate + D-Fructose 6-phosphate. Reaction R08575 (tal), as in step 9 of reaction sequence 2.
8. D-Erythrose 4-phosphate + D-Xylulose 5-phosphate <=> D-Fructose 6-phosphate + D-Glyceraldehyde 3-phosphate. Reaction R01067 (tkt1), as in step 7 of reaction sequence 2.
9. D-Fructose 6-phosphate <=> alpha-D-Glucose 6-phosphate. alpha-D-Glucose 6-phosphate <=> D-Fructose 6-phosphate (R13199, EC 5.3.1.9). Catalysed by glucose-6-phosphate isomerase: pgi (NHU_01460).
10. alpha-D-Glucose 6-phosphate <=> beta-D-Glucose 6-phosphate (R02739, EC 5.3.1.9). Catalysed by glucose-6-phosphate isomerase: pgi.

[Reaction sequence 10 (genes listed for only part of it)]
1. Acetyl-CoA <=> Pyruvate. Reaction R01196 or R10866. No gene is listed for this step.
2. Pyruvate <=> Phosphoenolpyruvate. Reaction R00206 (ppdK), as in step 2 of reaction sequence 7.
3. Phosphoenolpyruvate <=> Oxaloacetate. Reaction R00345. No gene is listed for this step.
Alternative to steps 2-3: Pyruvate <=> Oxaloacetate. ATP + Pyruvate + HCO3- <=> ADP + Orthophosphate + Oxaloacetate (R00344, EC 6.4.1.1). Catalysed by pyruvate carboxylase: pyc (NHU_01186).
4. Oxaloacetate <=> (S)-Malate. Reaction R00342 (mdh), as in step 8 of reaction sequence 4.
5. (S)-Malate <=> Fumarate. Reaction R01082 (fumC), as in step 7 of reaction sequence 4.
6. Fumarate <=> Succinate. Reaction R02164 (sdhA, sdhB, sdhC, NHU_00730), as in step 6 of reaction sequence 4.
7. Succinate <=> Succinyl-CoA. ATP + Succinate + CoA <=> ADP + Orthophosphate + Succinyl-CoA (R00405, EC 6.2.1.5). Catalysed by succinyl-CoA synthetase alpha subunit: NHU_03234; succinyl-CoA synthetase beta subunit: NHU_03233.
8. Succinyl-CoA <=> 2-Oxoglutarate. Reaction R01197. No gene is listed for this step.
9. 2-Oxoglutarate <=> Isocitrate. Isocitrate + NADP+ <=> 2-Oxoglutarate + CO2 + NADPH + H+ (R00267, EC 1.1.1.42). Catalysed by isocitrate dehydrogenase: NHU_02402.
10. Isocitrate <=> cis-Aconitate. Isocitrate <=> cis-Aconitate + H2O (R01900, EC 4.2.1.3). Catalysed by aconitate hydratase A / 2-methylisocitrate dehydratase: NHU_02943.
11. cis-Aconitate <=> Citrate. Citrate <=> cis-Aconitate + H2O (R01325, EC 4.2.1.3). Catalysed by aconitate hydratase A / 2-methylisocitrate dehydratase: NHU_02943.
12. Citrate <=> (3S)-Citryl-CoA. Reaction R01322. No gene is listed for this step.
13. (3S)-Citryl-CoA <=> Oxaloacetate + Acetyl-CoA. Reaction R00354. No gene is listed for this step.

[Reaction sequence 11 (genes listed for only part of it)]
1. Glycine <=> L-Serine. 5,10-Methylenetetrahydrofolate + Glycine + H2O <=> Tetrahydrofolate + L-Serine (R00945, EC 2.1.2.1). Catalysed by glycine hydroxymethyltransferase: glyA (NHU_01220).
2. L-Serine <=> Hydroxypyruvate. L-Serine + Glyoxylate <=> Hydroxypyruvate + Glycine (R00588, EC 2.6.1.45). Catalysed by alanine-glyoxylate transaminase / serine-glyoxylate transaminase / serine-pyruvate transaminase: NHU_00509.
3. Hydroxypyruvate <=> D-Glycerate. D-Glycerate + NAD+ <=> Hydroxypyruvate + NADH + H+ (R01388, EC 1.1.1.26, 1.1.1.81). Catalysed by glyoxylate reductase: NHU_00777; glyoxylate/hydroxypyruvate reductase: ycdW (NHU_00940).
4. D-Glycerate <=> 2-Phospho-D-glycerate. D-Glycerate + ATP <=> 2-Phospho-D-glycerate + ADP (R08572, EC 2.7.1.165). Catalysed by glycerate 2-kinase: NHU_00524, NHU_01531.
5. 2-Phospho-D-glycerate <=> Phosphoenolpyruvate. 2-Phospho-D-glycerate <=> Phosphoenolpyruvate + H2O (R00658, EC 4.2.1.11). Catalysed by enolase 1/2/3: eno (NHU_02734).
6. Phosphoenolpyruvate <=> Oxaloacetate. Reaction R00345. No gene is listed for this step.
7. Oxaloacetate <=> (S)-Malate. Reaction R00342 (mdh), as in step 8 of reaction sequence 4.
8. (S)-Malate <=> L-Malyl-CoA. Reaction R01256. No gene is listed for this step.
9. L-Malyl-CoA <=> Glyoxylate. Reaction R00473 (NHU_02809), as in step 10 of reaction sequence 1.
10. Glyoxylate <=> Glycine. Reaction R00588 (NHU_00509), as in step 2 of reaction sequence 11.

[Reaction sequence 12 (genes listed for only part of it)]
1. Ectoine <=> N(alpha)-Acetyl-L-2,4-diaminobutyrate. Ectoine + H2O <=> N(alpha)-Acetyl-L-2,4-diaminobutyrate (R09800, EC 3.5.4.44). Catalysed by ectoine hydrolase: eutD (NHU_01997).
2. N(alpha)-Acetyl-L-2,4-diaminobutyrate <=> L-2,4-Diaminobutanoate. Reaction R09801. No gene is listed for this step.
3. L-2,4-Diaminobutanoate <=> L-Aspartate 4-semialdehyde. Reaction R06977 (NHU_01207, NHU_01996), as in step 3 of reaction sequence 3.
4. L-Aspartate 4-semialdehyde <=> L-Aspartate. L-Aspartate 4-semialdehyde + NAD+ + H2O <=> L-Aspartate + NADH + H+ (R09805, EC 1.2.1.-). Catalysed by aspartate-semialdehyde dehydrogenase: NHU_04254.

[Reaction sequence 13 (genes listed for only part of it)]
1. S,S-Dimethyl-beta-propiothetin <=> 3-(Methylthio)propanoate. Reaction R10333. No gene is listed for this step.
2. 3-(Methylthio)propanoate <=> 3-(Methylthio)propanoyl-CoA. ATP + 3-(Methylthio)propanoate + CoA <=> AMP + Diphosphate + 3-(Methylthio)propanoyl-CoA (R10820, EC 6.2.1.44). Catalysed by 3-(methylthio)propionyl---CoA ligase: NHU_01232.
3. 3-(Methylthio)propanoyl-CoA <=> 3-(Methylthio)acryloyl-CoA. 3-(Methylthio)propanoyl-CoA + Acceptor <=> 3-(Methylthio)acryloyl-CoA + Reduced acceptor (R11130, EC 1.3.99.41). Catalysed by 3-(methylsulfanyl)propanoyl-CoA dehydrogenase: NHU_01237, NHU_02841.
4. 3-(Methylthio)acryloyl-CoA <=> Methanethiol + Acetaldehyde. Reaction R10936. No gene is listed for this step.

[Further reactions]
Crotonoyl-CoA <=> (S)-3-Hydroxybutanoyl-CoA. (S)-3-Hydroxybutanoyl-CoA <=> Crotonoyl-CoA + H2O (R03026, EC 4.2.1.17). Catalysed by 3-hydroxyacyl-CoA dehydrogenase / enoyl-CoA hydratase / 3-hydroxybutyryl-CoA epimerase: fadJ.
(S)-3-Hydroxybutanoyl-CoA <=> Acetoacetyl-CoA. (S)-3-Hydroxybutanoyl-CoA + NAD+ <=> Acetoacetyl-CoA + NADH + H+ (R01975, EC 1.1.1.35). Catalysed by 3-hydroxyacyl-CoA dehydrogenase / enoyl-CoA hydratase / 3-hydroxybutyryl-CoA epimerase: fadJ; 3-hydroxyacyl-CoA dehydrogenase: NHU_02995.
Catechol <=> 2-Hydroxymuconate semialdehyde. Catechol + Oxygen <=> 2-Hydroxymuconate semialdehyde (R00816, EC 1.13.11.2). Catalysed by catechol 2,3-dioxygenase: NHU_03036; catechol 2,3-dioxygenase: NHU_00756.
4-Methylcatechol <=> 2-Hydroxy-5-methyl-cis,cis-muconic semialdehyde. 4-Methylcatechol + Oxygen <=> 2-Hydroxy-5-methyl-cis,cis-muconic semialdehyde (R05295, EC 1.13.11.2). Catalysed by catechol 2,3-dioxygenase: NHU_03036; catechol 2,3-dioxygenase: NHU_00756.
Oxaloacetate + Acetyl-CoA <=> Citrate. Citrate + CoA <=> Acetyl-CoA + H2O + Oxaloacetate (R00351, EC 2.3.3.1, 2.3.3.5). Catalysed by citrate synthase: gltA (NHU_02428); 2-methylcitrate synthase: prpC.
Isocitrate <=> Oxalosuccinate. Isocitrate + NADP+ <=> Oxalosuccinate + NADPH + H+ (R01899, EC 1.1.1.42). Catalysed by isocitrate dehydrogenase: NHU_02402.
Oxalosuccinate <=> 2-Oxoglutarate. Oxalosuccinate <=> 2-Oxoglutarate + CO2 (R00268, EC 1.1.1.42). Catalysed by isocitrate dehydrogenase: NHU_02402.
2-Oxoglutarate <=> L-Glutamate. L-Glutamate + NADP+ + H2O <=> 2-Oxoglutarate + Ammonia + NADPH + H+ (R00248, EC 1.4.1.13, 1.4.1.4). Catalysed by glutamate dehydrogenase (NADP+): NHU_00854; glutamate synthase (NADPH) large chain: NHU_03977; glutamate synthase (NADPH) small chain: gltD (NHU_03979).
5-Oxopentanoate <=> Glutarate. 5-Oxopentanoate + NAD+ + H2O <=> Glutarate + NADH + H+ (R02401, EC 1.2.1.20). Catalysed by succinate-semialdehyde dehydrogenase / glutarate-semialdehyde dehydrogenase: gabD4 (NHU_03382), NHU_04113, NHU_04402.
Glutarate <=> Glutaryl-CoA. Glutarate + Succinyl-CoA <=> Glutaryl-CoA + Succinate (R13035, EC 2.8.3.-). Catalysed by glutaryl-CoA transferase: NHU_00091.
Glutaryl-CoA <=> Crotonoyl-CoA. Glutaryl-CoA + Electron-transferring flavoprotein <=> Crotonoyl-CoA + Reduced electron-transferring flavoprotein + CO2 (R02488, EC 1.3.8.6). Catalysed by glutaryl-CoA dehydrogenase: NHU_02157.
L-2-Aminoadipate 6-semialdehyde <=> L-2-Aminoadipate (R13037). Catalysed by L-aminoadipate-semialdehyde dehydrogenase: NHU_00115.
trans-Cinnamate <=> cis-3-(3-Carboxyethenyl)-3,5-cyclohexadiene-1,2-diol. trans-Cinnamate + Oxygen + NADH + H+ <=> cis-3-(3-Carboxyethenyl)-3,5-cyclohexadiene-1,2-diol + NAD+ (R06783, EC 1.14.12.19). Catalysed by 3-phenylpropionate/trans-cinnamate dioxygenase ferredoxin reductase component: NHU_03901.
trans-3-Hydroxycinnamate <=> trans-2,3-Dihydroxycinnamate. trans-3-Hydroxycinnamate + Oxygen + NADH + H+ <=> trans-2,3-Dihydroxycinnamate + H2O + NAD+ (R06787, EC 1.14.13.127). Catalysed by 3-(3-hydroxy-phenyl)propionate hydroxylase: NHU_04299.
2-(1,2-Epoxy-1,2-dihydrophenyl)acetyl-CoA <=> 2-Oxepin-2(3H)-ylideneacetyl-CoA (R09837, EC 5.3.3.18). Catalysed by 2-(1,2-epoxy-1,2-dihydrophenyl)acetyl-CoA isomerase: NHU_02430.
3-Oxo-5,6-dehydrosuberyl-CoA <=> 5-Carboxy-2-pentenoyl-CoA. 3-Oxo-5,6-dehydrosuberyl-CoA + CoA <=> 5-Carboxy-2-pentenoyl-CoA + Acetyl-CoA (R09839, EC 2.3.1.223). Catalysed by 2-(1,2-epoxy-1,2-dihydrophenyl)acetyl-CoA isomerase: NHU_02430.
5-Carboxy-2-pentenoyl-CoA <=> (3S)-3-Hydroxyadipyl-CoA. 5-Carboxy-2-pentenoyl-CoA + H2O <=> (3S)-3-Hydroxyadipyl-CoA (R06942, EC 4.2.1.17). Catalysed by 3-hydroxyacyl-CoA dehydrogenase / enoyl-CoA hydratase / 3-hydroxybutyryl-CoA epimerase: fadJ.
(3S)-3-Hydroxyadipyl-CoA <=> 3-Oxoadipyl-CoA. (3S)-3-Hydroxyadipyl-CoA + NAD+ <=> 3-Oxoadipyl-CoA + NADH + H+ (R06941, EC 1.1.1.157, 1.1.1.35). Catalysed by 3-hydroxybutyryl-CoA dehydrogenase: hbdA (NHU_03546); 3-hydroxyacyl-CoA dehydrogenase / enoyl-CoA hydratase / 3-hydroxybutyryl-CoA epimerase: fadJ.
Acetate <=> Acetyl-CoA. ATP + Acetate + CoA <=> AMP + Diphosphate + Acetyl-CoA (R00235, EC 6.2.1.1). Catalysed by acetyl-CoA synthetase: acsA3 (NHU_00193), acsA1 (NHU_03009), NHU_04470.
Formate + Tetrahydrofolate <=> 10-Formyltetrahydrofolate. Tetrahydrofolate + Formate + ATP <=> ADP + Orthophosphate + 10-Formyltetrahydrofolate (R00943, EC 6.3.4.3). Catalysed by formate--tetrahydrofolate ligase: NHU_03105.
10-Formyltetrahydrofolate <=> 5,10-Methenyltetrahydrofolate. 5,10-Methenyltetrahydrofolate + H2O <=> 10-Formyltetrahydrofolate + H+ (R01655, EC 3.5.4.9). Catalysed by methylenetetrahydrofolate dehydrogenase (NADP+) / methenyltetrahydrofolate cyclohydrolase: folD (NHU_03103).
5,10-Methenyltetrahydrofolate <=> 5,10-Methylenetetrahydrofolate. 5,10-Methylenetetrahydrofolate + NADP+ <=> 5,10-Methenyltetrahydrofolate + NADPH (R01220, EC 1.5.1.5). Catalysed by methylenetetrahydrofolate dehydrogenase (NADP+) / methenyltetrahydrofolate cyclohydrolase: folD.
5,10-Methylenetetrahydrofolate <=> 5-Methyltetrahydrofolate. 5-Methyltetrahydrofolate + NAD+ <=> 5,10-Methylenetetrahydrofolate + NADH + H+ (R07168, EC 1.5.1.54). Catalysed by methylenetetrahydrofolate reductase (NADH): NHU_01599, NHU_02492.
(2R)-3-Sulfolactate <=> 3-Sulfopyruvate. (2R)-3-Sulfolactate + NAD+ <=> 3-Sulfopyruvate + NADH + H+ (R07136, EC 1.1.1.37). Catalysed by malate dehydrogenase: mdh.
Trimethylamine <=> 2-(Methylthio)ethanesulfonate. Trimethylamine + Coenzyme M <=> 2-(Methylthio)ethanesulfonate + Dimethylamine (R09124, EC 2.1.1.250). Catalysed by trimethylamine---corrinoid protein Co-methyltransferase: NHU_02107.
2-Dehydro-3-deoxy-D-gluconate <=> 2-Dehydro-3-deoxy-6-phospho-D-gluconate. ATP + 2-Dehydro-3-deoxy-D-gluconate <=> ADP + 2-Dehydro-3-deoxy-6-phospho-D-gluconate (R01541, EC 2.7.1.45). Catalysed by 2-dehydro-3-deoxygluconokinase: kdgK (NHU_01481).
3-Oxopropanoate <=> Acetyl-CoA. 3-Oxopropanoate + CoA + NAD+ <=> Acetyl-CoA + CO2 + NADH + H+ (R00705, EC 1.2.1.18, 1.2.1.27). Catalysed by malonate-semialdehyde dehydrogenase (acetylating) / methylmalonate-semialdehyde dehydrogenase: mmsA (NHU_02450).
3-Oxopropanoate <=> Acetyl-CoA. 3-Oxopropanoate + CoA + NADP+ <=> Acetyl-CoA + CO2 + NADPH + H+ (R00706, EC 1.2.1.18). Catalysed by malonate-semialdehyde dehydrogenase (acetylating) / methylmalonate-semialdehyde dehydrogenase: mmsA.
D-Fructose 6-phosphate <=> D-Fructose 1,6-bisphosphate. ATP + D-Fructose 6-phosphate <=> ADP + D-Fructose 1,6-bisphosphate (R00756, EC 2.7.1.11). Catalysed by 6-phosphofructokinase 2: NHU_01133.
Oxaloacetate <=> Phosphoenolpyruvate. ATP + Oxaloacetate <=> ADP + Phosphoenolpyruvate + CO2 (R00341, EC 4.1.1.49). Catalysed by phosphoenolpyruvate carboxykinase (ATP): NHU_03554.
Sulfate <=> Adenylyl sulfate. ATP + Sulfate <=> Diphosphate + Adenylyl sulfate (R00529, EC 2.7.7.4). Catalysed by sulfate adenylyltransferase: sat (NHU_00321).
3'-Phosphoadenylyl sulfate <=> Sulfite. Thioredoxin + 3'-Phosphoadenylyl sulfate <=> Thioredoxin disulfide + Sulfite + Adenosine 3',5'-bisphosphate (R02021, EC 1.8.4.8). Catalysed by phosphoadenosine phosphosulfate reductase: cysH (NHU_00528), cysH (NHU_02417).
Sulfite <=> Hydrogen sulfide. Hydrogen sulfide + 3 NADP+ + 3 H2O <=> Sulfite + 3 NADPH + 3 H+ (R00858, EC 1.8.1.2). Catalysed by sulfite reductase (NADPH) hemoprotein beta-component: NHU_02416.
2-Oxo-2,3-dihydrofuran-5-acetate <=> 3-Oxoadipate. 2-Oxo-2,3-dihydrofuran-5-acetate + H2O <=> 3-Oxoadipate (R02991, EC 3.1.1.24). Catalysed by 3-oxoadipate enol-lactonase: pcaD (NHU_01042).

Name of this pathway: Microbial metabolism in diverse environments - Rhodovulum sulfidophilum
KEGG pathway rsu01120
Class: Pathway map
